filtered-Reactions.tbl (DriesClose/Validation-PaRMMoSaHN): L-lactaldehyde degradation (anaerobic)
Organism: an organism or community that the file does not name
4 reactions and 4 genes.

- NAD + 1,2-Ethanediol ⇌ H+ + NADH + Glycolaldehyde in the cytosol. 1,2-Ethanediol:NAD+ oxidoreductase (EC 1.1.1.77), encoded by NOEMGP_07960 or NOEMGP_11310 or NOEMGP_12045 or NOEMGP_14250. KEGG R01781; MetaNetX MNXR107167.
- NAD + 1,2-Propanediol ⇌ H+ + NADH + L-Lactaldehyde in the cytosol. Propane-1,2-diol:NAD+ oxidoreductase (EC 1.1.1.77), encoded by NOEMGP_07960 or NOEMGP_11310 or NOEMGP_12045 or NOEMGP_14250. KEGG R02257; MetaNetX MNXR107413.
- NAD + (2S)-propane-1,2-diol ⇌ H+ + NADH + L-Lactaldehyde in the cytosol. (S)-Propane-1,2-diol:NAD+ oxidoreductase (EC 1.1.1.77), encoded by NOEMGP_07960 or NOEMGP_11310 or NOEMGP_12045 or NOEMGP_14250.
- NAD + (R)-1,2-Propanediol ⇌ H+ + NADH + D-Lactaldehyde in the cytosol. (R)-Propane-1,2-diol:NAD+ oxidoreductase (EC 1.1.1.77), encoded by NOEMGP_07960 or NOEMGP_11310 or NOEMGP_12045 or NOEMGP_14250. KEGG R03080; MetaNetX MNXR95713.

Genes: NOEMGP_07960, NOEMGP_11310, NOEMGP_12045, NOEMGP_14250